ecoli_k12-draft (kshitijtandon/fisabio-gapseq-workshop): L-histidine biosynthesis
Organism: an organism or community that the file does not name
11 reactions and 8 genes.

1. 1-(5-phospho-D-ribosyl)-ATP:diphosphate phospho-alpha-D-ribosyl-transferase, EC 2.4.2.17
   ATP + PRPP → PPi + H+ + Phosphoribosyl-ATP  (cytosol)
   Genes: NP_416523.1
   KEGG R01071; MetaNetX MNXR96132

2. Phosphoribosyl-ATP pyrophosphohydrolase, EC 3.6.1.31
   H2O + Phosphoribosyl-ATP → PPi + 2 H+ + Phosphoribosyl-AMP  (cytosol)
   Genes: NP_416530.1
   KEGG R04035; MetaNetX MNXR103155

3. 1-(5-phospho-D-ribosyl)-AMP 1,6-hydrolase, EC 3.5.4.19
   H2O + Phosphoribosyl-AMP ⇌ phosphoribosylformiminoaicar-phosphate  (cytosol)
   Genes: NP_416530.1
   KEGG R04037; MetaNetX MNXR103154

4. N-(5'-Phospho-D-ribosylformimino)-5-amino-1- (5''-phospho-D-ribosyl)-4-imidazolecarboxamide ketol-isomerase, EC 5.3.1.16
   H+ + phosphoribosylformiminoaicar-phosphate ⇌ phosphoribulosylformimino-AICAR-phosphate  (cytosol)
   Genes: NP_416528.2
   KEGG R04640; MetaNetX MNXR103169

5. Imidazole-glycerol-3-phosphate synthase, EC 4.3.2.10
   2 H+ + L-Glutamate + D-erythro-imidazol-glycerol-phosphate + AICAR ⇌ L-Glutamine + phosphoribulosylformimino-AICAR-phosphate  (cytosol)
   Genes: NP_416527.1 and NP_416529.1
   KEGG R04558; MetaNetX MNXR100811

6. L-Histidinol-phosphate phosphohydrolase, EC 3.1.3.15
   H2O + L-histidinol-phosphate → Phosphate + L-Histidinol  (cytosol)
   Genes: NP_416526.4
   KEGG R03013; MetaNetX MNXR100642

7. L-Histidinol:NAD+ oxidoreductase, EC 1.1.1.23
   H2O + 2 NAD + L-Histidinol → 3 H+ + 2 NADH + L-Histidine  (cytosol)
   Genes: NP_416524.1
   KEGG R01158; MetaNetX MNXR100587

8. L-Histidinol:NAD+ oxidoreductase, EC 1.1.1.23
   NAD + L-Histidinol ⇌ H+ + NADH + L-Histidinal  (cytosol)
   Genes: NP_416524.1
   KEGG R03012; MetaNetX MNXR107887

9. L-Histidinal:NAD+ oxidoreductase, EC 1.1.1.23
   H2O + NAD + L-Histidinal → 2 H+ + NADH + L-Histidine  (cytosol)
   Genes: NP_416524.1
   KEGG R01163; MetaNetX MNXR106847

10. 5-Amino-2-oxopentanoate:2-oxoglutarate aminotransferase, EC 2.6.1.9
   2-Oxoglutarate + L-histidinol-phosphate ⇌ L-Glutamate + imidazole acetol-phosphate  (cytosol)
   Genes: NP_416525.1
   KEGG R03243; MetaNetX MNXR95852

11. D-erythro-1-(Imidazol-4-yl)glycerol 3-phosphate hydro-lyase, EC 4.2.1.19
   D-erythro-imidazol-glycerol-phosphate → H2O + imidazole acetol-phosphate  (cytosol)
   Genes: NP_416526.4
   KEGG R03457; MetaNetX MNXR100813

Genes: NP_416523.1, NP_416524.1, NP_416526.4, NP_416525.1, NP_416530.1, NP_416527.1, NP_416529.1, NP_416528.2